Reactions with no subsystem in Pseudomonas putida KT2440 (part 2 of 10)
Subsystem of Generated from BioCyc Pathway/Genome Database (SystemsBioinformatics/pub-data), a genome-scale metabolic model of Pseudomonas putida KT2440. It holds 1447 reactions and 557 genes.

139. RXN-17790, EC 1.1.1.35
   (S)-3-hydroxy-(9Z)-hexadecenoyl-CoA + NAD+ → 3-oxo-(9Z)-hexadecenoyl-CoA + NADH + H+  (CCO-CYTOSOL)
   Genes: (PP_2136) or (PP_2214) or (PP_3282)
   Note: BIOCYC: RXN-17790

140. RXN-17791, EC 2.3.1.16
   3-oxo-(9Z)-hexadecenoyl-CoA + coenzyme A → (7Z)-tetradecenoyl-CoA + acetyl-CoA  (CCO-CYTOSOL)
   Genes: (PP_3754) or (PP_2137) or (PP_2051) or (PP_1377)
   Note: BIOCYC: RXN-17791

141. RXN-17792, EC 1.3.8.-
   (7Z)-tetradecenoyl-CoA + an oxidized electron-transfer flavoprotein + H+ → (2E,7Z)-tetradecenoyl-CoA + a reduced electron-transfer flavoprotein  (CCO-CYTOSOL)
   Genes: (PP_0368) or (PP_2039) or (PP_2048) or (PP_2216) or (PP_2437) or (PP_2762) or (PP_3226) or (PP_3259) or (PP_3354) or (PP_3492) or (PP_3638) or (PP_3725) or (PP_4780)
   Note: BIOCYC: RXN-17792

142. RXN-17793, EC 4.2.1.17
   (2E,7Z)-tetradecenoyl-CoA + H2O → (S)-3-hydroxy-(7Z)-tetradecenoyl-CoA  (CCO-CYTOSOL)
   Genes: (PP_3284) or (PP_2217) or (PP_2136)
   Note: BIOCYC: RXN-17793

143. RXN-17794, EC 1.1.1.35
   (S)-3-hydroxy-(7Z)-tetradecenoyl-CoA + NAD+ → 3-oxo-(7Z)-tetradecenoyl-CoA + NADH + H+  (CCO-CYTOSOL)
   Genes: (PP_2136) or (PP_2214) or (PP_3282)
   Note: BIOCYC: RXN-17794

144. RXN-17795, EC 2.3.1.16
   3-oxo-(7Z)-tetradecenoyl-CoA + coenzyme A → (5Z)-dodecenoyl-CoA + acetyl-CoA  (CCO-CYTOSOL)
   Genes: (PP_3754) or (PP_2137) or (PP_2051) or (PP_1377)
   Note: BIOCYC: RXN-17795

145. RXN-17796, EC 1.3.8.-
   (5Z)-dodecenoyl-CoA + an oxidized electron-transfer flavoprotein + H+ → (2E,5Z)-dodecenoyl-CoA + a reduced electron-transfer flavoprotein  (CCO-CYTOSOL)
   Genes: (PP_0368) or (PP_2039) or (PP_2048) or (PP_2216) or (PP_2437) or (PP_2762) or (PP_3226) or (PP_3259) or (PP_3354) or (PP_3492) or (PP_3638) or (PP_3725) or (PP_4780)
   Note: BIOCYC: RXN-17796

146. TRANS-2-ENOYL-COA-REDUCTASE-NAD+-RXN-CPD-19148/NAD//CPD-19150/NADH/PROTON.37., EC 1.3.1.44
   (2E,5Z)-dodecenoyl-CoA + NADH + H+ → (5Z)-dodecenoyl-CoA + NAD+  (CCO-CYTOSOL)
   Genes: PP_4635
   Note: BIOCYC: TRANS-2-ENOYL-COA-REDUCTASE-NAD+-RXN

147. RXN-17797, EC 4.2.1.17
   (2E,5Z)-dodecenoyl-CoA + H2O → (S)-3-hydroxy-(5Z)-dodecenoyl-CoA  (CCO-CYTOSOL)
   Genes: (PP_3284) or (PP_2217) or (PP_2136)
   Note: BIOCYC: RXN-17797

148. RXN-17798, EC 1.1.1.35
   (S)-3-hydroxy-(5Z)-dodecenoyl-CoA + NAD+ → 3-oxo-(5Z)-dodecenoyl-CoA + NADH + H+  (CCO-CYTOSOL)
   Genes: (PP_2136) or (PP_2214) or (PP_3282)
   Note: BIOCYC: RXN-17798

149. RXN-17799, EC 2.3.1.16
   3-oxo-(5Z)-dodecenoyl-CoA + coenzyme A → (3Z)-dec-3-enoyl-CoA + acetyl-CoA  (CCO-CYTOSOL)
   Genes: (PP_1377) or (PP_2051) or (PP_2137) or (PP_3754)
   Note: BIOCYC: RXN-17799

150. sarcosine:oxygen oxidoreductase (deaminating) (RXN-8673), EC 1.4.3.19
   sarcosine + oxygen + H2O → methylamine + glyoxylate + hydrogen peroxide  (CCO-CYTOSOL)
   Genes: PP_0612
   Note: BIOCYC: RXN-8673

151. Glycolate:NADP+ oxidoreductase (GLYOXYLATE-REDUCTASE-NADP+-RXN), EC 1.1.1.79
   glyoxylate + NADPH + H+ → glycolate + NADP+  (CCO-CYTOSOL)
   Genes: PP_1261
   Note: BIOCYC: GLYOXYLATE-REDUCTASE-NADP+-RXN

152. (S)-2-Hydroxy-acid:oxygen 2-oxidoreductase (RXN-969), EC 1.1.3.15
   glycolate + oxygen → glyoxylate + hydrogen peroxide  (CCO-CYTOSOL)
   Genes: PP_2910
   Note: BIOCYC: RXN-969

153. (4S)-4-hydroxy-2-oxoglutarate glyoxylate-lyase (pyruvate-forming) (RXN-13990), EC 4.1.3.42
   (4S)-4-hydroxy-2-oxoglutarate ⇌ glyoxylate + pyruvate  (CCO-CYTOSOL)
   Genes: PP_1024
   Note: BIOCYC: RXN-13990

154. ORNITHINE--OXO-ACID-AMINOTRANSFERASE-RXN-L-ORNITHINE/GLYOX//GLY/L-GLUTAMATE_GAMMA-SEMIALDEHYDE.54., EC 2.6.1.13
   L-ornithine + glyoxylate ⇌ L-glutamate-5-semialdehyde + glycine  (CCO-CYTOSOL)
   Genes: PP_0372
   Note: BIOCYC: ORNITHINE--OXO-ACID-AMINOTRANSFERASE-RXN

155. 1.4.3.19-RXN (_1.4.3.19-RXN)
   glycine + oxygen + H2O → glyoxylate + hydrogen peroxide + ammonium  (CCO-CYTOSOL)
   Genes: PP_0612
   Note: BIOCYC: 1.4.3.19-RXN

156. L-Threonine acetaldehyde-lyase (THREONINE-ALDOLASE-RXN), EC 4.1.2.5, 4.1.2.48
   L-threonine ⇌ glycine + acetaldehyde  (CCO-CYTOSOL)
   Genes: PP_0321
   Note: BIOCYC: THREONINE-ALDOLASE-RXN

157. RXN66-1, EC 1.11.1.6
   ethanol + hydrogen peroxide ⇌ acetaldehyde + 2 H2O  (CCO-CYTOSOL)
   Genes: (PP_3668) or (PP_0115) or (PP_0481)
   Note: BIOCYC: RXN66-1

158. ORNITHINE--OXO-ACID-AMINOTRANSFERASE-RXN-L-ORNITHINE/2-KETO-6-AMINO-CAPROATE//LYS/L-GLUTAMATE_GAMMA-SEMIALDEHYDE.72., EC 2.6.1.13
   L-ornithine + 6-amino-2-oxohexanoate ⇌ L-glutamate-5-semialdehyde + L-lysine  (CCO-CYTOSOL)
   Genes: PP_0372
   Note: BIOCYC: ORNITHINE--OXO-ACID-AMINOTRANSFERASE-RXN

159. ORNITHINE--OXO-ACID-AMINOTRANSFERASE-RXN-L-ORNITHINE/PHENYL-PYRUVATE//PHE/L-GLUTAMATE_GAMMA-SEMIALDEHYDE.64., EC 2.6.1.13
   L-ornithine + keto-phenylpyruvate ⇌ L-phenylalanine + L-glutamate-5-semialdehyde  (CCO-CYTOSOL)
   Genes: PP_0372
   Note: BIOCYC: ORNITHINE--OXO-ACID-AMINOTRANSFERASE-RXN

160. ORNITHINE--OXO-ACID-AMINOTRANSFERASE-RXN-L-ORNITHINE/CPD-479//MET/L-GLUTAMATE_GAMMA-SEMIALDEHYDE.56., EC 2.6.1.13
   L-ornithine + 4-(methylsulfanyl)-2-oxobutanoate ⇌ L-glutamate-5-semialdehyde + L-methionine  (CCO-CYTOSOL)
   Genes: PP_0372
   Note: BIOCYC: ORNITHINE--OXO-ACID-AMINOTRANSFERASE-RXN

161. ORNITHINE--OXO-ACID-AMINOTRANSFERASE-RXN-L-ORNITHINE/PYRUVATE//L-ALPHA-ALANINE/L-GLUTAMATE_GAMMA-SEMIALDEHYDE.69., EC 2.6.1.13
   L-ornithine + pyruvate ⇌ L-glutamate-5-semialdehyde + L-alanine  (CCO-CYTOSOL)
   Genes: PP_0372
   Note: BIOCYC: ORNITHINE--OXO-ACID-AMINOTRANSFERASE-RXN

162. L-Alanine:2-oxoglutarate aminotransferase (RXN-13698), EC 2.6.1.2
   L-alanine + 2-oxoglutarate ⇌ pyruvate + L-glutamate  (CCO-CYTOSOL)
   Genes: PP_1872
   Note: BIOCYC: RXN-13698

163. L-Tryptophan:2-oxoglutarate aminotransferase (TRYPTOPHAN-AMINOTRANSFERASE-RXN), EC 2.6.1.27
   L-tryptophan + 2-oxoglutarate ⇌ (indol-3-yl)pyruvate + L-glutamate  (CCO-CYTOSOL)
   Genes: PP_1972
   Note: BIOCYC: TRYPTOPHAN-AMINOTRANSFERASE-RXN

164. RXN-15007, EC 2.6.1.11
   a [2-aminoadipate carrier protein]-L-ornithine + 2-oxoglutarate ⇌ a [2-aminoadipate carrier protein]-L-glutamate 5-semialdehyde + L-glutamate  (CCO-CYTOSOL)
   Genes: (PP_0372) or (PP_4481)
   Note: BIOCYC: RXN-15007

165. 3-Aminopropanoate:2-oxoglutarate aminotransferase (RXN-2901), EC 2.6.1.19
   beta-alanine + 2-oxoglutarate ⇌ 3-oxopropanoate + L-glutamate  (CCO-CYTOSOL)
   Genes: (PP_4108) or (PP_0214)
   Note: BIOCYC: RXN-2901

166. L-Phenylalanine:2-oxoglutarate aminotransferase (RXN-10814), EC 2.6.1.1
   L-phenylalanine + 2-oxoglutarate ⇌ keto-phenylpyruvate + L-glutamate  (CCO-CYTOSOL)
   Genes: (PP_3786) or (PP_4692) or (PP_1972)
   Note: BIOCYC: RXN-10814

167. L-Aspartate:2-oxoglutarate aminotransferase (RXN-13697), EC 2.6.1.1
   L-aspartate + 2-oxoglutarate ⇌ oxaloacetate + L-glutamate  (CCO-CYTOSOL)
   Genes: (PP_4692) or (PP_1972) or (PP_3786)
   Note: BIOCYC: RXN-13697

168. tRNA-queuosine glutamyltransferase (RXN0-5422), EC 2.4.1.-
   queuosine at position 34 of a tRNAAsp + ATP + L-glutamate ⇌ glutamyl-queuosine at position 34 of a tRNAAsp + AMP + diphosphate + 2 H+  (CCO-CYTOSOL)
   Genes: PP_4694
   Note: BIOCYC: RXN0-5422

169. 2.6.1.57-RXN-PHE/2-KETOGLUTARATE//PHENYL-PYRUVATE/GLT.41. (_2.6.1.57-RXN-PHE/2-KETOGLUTARATE//PHENYL-PYRUVATE/GLT.41.)
   L-phenylalanine + 2-oxoglutarate ⇌ keto-phenylpyruvate + L-glutamate  (CCO-CYTOSOL)
   Genes: (PP_1972) or (PP_4692)
   Note: BIOCYC: 2.6.1.57-RXN

170. 2-keto-4-methylthiobutyrate transamination (RXN-14147), EC 2.6.1.57
   L-methionine + 2-oxoglutarate ⇌ 4-(methylsulfanyl)-2-oxobutanoate + L-glutamate  (CCO-CYTOSOL)
   Genes: (PP_1972) or (PP_4692) or (PP_0858)
   Note: BIOCYC: RXN-14147

171. RXN-15650, EC 2.6.1.-
   2-oxoglutaramate + L-methionine ⇌ 4-(methylsulfanyl)-2-oxobutanoate + L-glutamine  (CCO-CYTOSOL)
   Genes: PP_0858
   Note: BIOCYC: RXN-15650

172. Aminotransferase (RXN-7708), EC 2.6.1.28
   keto-phenylpyruvate + L-methionine ⇌ L-phenylalanine + 4-(methylsulfanyl)-2-oxobutanoate  (CCO-CYTOSOL)
   Genes: PP_0858
   Note: BIOCYC: RXN-7708

173. L-Phenylalanine,tetrahydrobiopterin:oxygen oxidoreductase (RXN-14206), EC 1.14.16.1
   L-phenylalanine + (6R)-L-erythro-5,6,7,8-tetrahydrobiopterin + oxygen → (6R)-6,7-dihydrobiopterin + L-tyrosine + H2O  (CCO-CYTOSOL)
   Genes: PP_4490
   Note: BIOCYC: RXN-14206

174. 1.5.1.34-RXN-CPD-14053/NAD//CPD-15159/NADH/PROTON.37. (_1.5.1.34-RXN-CPD-14053/NAD//CPD-15159/NADH/PROTON.37.)
   (6R)-6,7-dihydrobiopterin + NADH + H+ → (6R)-L-erythro-5,6,7,8-tetrahydrobiopterin + NAD+  (CCO-CYTOSOL)
   Genes: PP_2432
   Note: BIOCYC: 1.5.1.34-RXN

175. 1.5.1.34-RXN-CPD-14053/NADP//CPD-15159/NADPH/PROTON.39. (_1.5.1.34-RXN-CPD-14053/NADP//CPD-15159/NADPH/PROTON.39.)
   (6R)-6,7-dihydrobiopterin + NADPH + H+ → (6R)-L-erythro-5,6,7,8-tetrahydrobiopterin + NADP+  (CCO-CYTOSOL)
   Genes: PP_2432
   Note: BIOCYC: 1.5.1.34-RXN

176. RXN-14245-CPD-14053/NAD//CPD-15159/NADH/PROTON.37., EC 1.5.1.34
   (6R)-6,7-dihydrobiopterin + NADH + H+ → (6R)-L-erythro-5,6,7,8-tetrahydrobiopterin + NAD+  (CCO-CYTOSOL)
   Genes: PP_2432
   Note: BIOCYC: RXN-14245

177. RXN-14245-CPD-14053/NADP//CPD-15159/NADPH/PROTON.39., EC 1.5.1.34
   (6R)-6,7-dihydrobiopterin + NADPH + H+ → (6R)-L-erythro-5,6,7,8-tetrahydrobiopterin + NADP+  (CCO-CYTOSOL)
   Genes: PP_2432
   Note: BIOCYC: RXN-14245

178. R08825 (RXN-8487)
   betalamate + L-tyrosine → portulacaxanthin II + H2O + H+  (CCO-CYTOSOL)
   Note: BIOCYC: RXN-8487

179. ORNITHINE--OXO-ACID-AMINOTRANSFERASE-RXN-L-ORNITHINE/P-HYDROXY-PHENYLPYRUVATE//TYR/L-GLUTAMATE_GAMMA-SEMIALDEHYDE.73., EC 2.6.1.13
   L-ornithine + 4-hydroxyphenylpyruvate ⇌ L-glutamate-5-semialdehyde + L-tyrosine  (CCO-CYTOSOL)
   Genes: PP_0372
   Note: BIOCYC: ORNITHINE--OXO-ACID-AMINOTRANSFERASE-RXN

180. ORNITHINE--OXO-ACID-AMINOTRANSFERASE-RXN-L-ORNITHINE/CPD-824//ARG/L-GLUTAMATE_GAMMA-SEMIALDEHYDE.56., EC 2.6.1.13
   L-ornithine + 5-guanidino-2-oxopentanoate ⇌ L-glutamate-5-semialdehyde + L-arginine  (CCO-CYTOSOL)
   Genes: PP_0372
   Note: BIOCYC: ORNITHINE--OXO-ACID-AMINOTRANSFERASE-RXN

181. ORNITHINE--OXO-ACID-AMINOTRANSFERASE-RXN-L-ORNITHINE/2-KETO-GLUTARAMATE//GLN/L-GLUTAMATE_GAMMA-SEMIALDEHYDE.67., EC 2.6.1.13
   L-ornithine + 2-oxoglutaramate ⇌ L-glutamate-5-semialdehyde + L-glutamine  (CCO-CYTOSOL)
   Genes: PP_0372
   Note: BIOCYC: ORNITHINE--OXO-ACID-AMINOTRANSFERASE-RXN

182. Aminotransferase (RXN-15200), EC 2.6.1.57
   keto-phenylpyruvate + L-tyrosine ⇌ L-phenylalanine + 4-hydroxyphenylpyruvate  (CCO-CYTOSOL)
   Genes: (PP_1972) or (PP_4692)
   Note: BIOCYC: RXN-15200

183. RXN-13907, EC 1.14.16.1
   L-phenylalanine + a 10-formyltetrahydrofolate + oxygen → a 10-formyltetrahydrofolate-4a-carbinolamine + L-tyrosine  (CCO-CYTOSOL)
   Genes: PP_4490
   Note: BIOCYC: RXN-13907

184. RXN-13908, EC 4.2.1.96
   a 10-formyltetrahydrofolate-4a-carbinolamine ⇌ an N10-formyldihydrofolate + H2O  (CCO-CYTOSOL)
   Genes: PP_4491
   Note: BIOCYC: RXN-13908

185. RXN-13909, EC 1.5.1.34
   NAD+ + a 10-formyltetrahydrofolate ⇌ an N10-formyldihydrofolate + NADH + H+  (CCO-CYTOSOL)
   Genes: PP_2432
   Note: BIOCYC: RXN-13909

186. 1.5.1.9-RXN (_1.5.1.9-RXN)
   L-saccharopine + NAD+ + H2O ⇌ (S)-2-amino-6-oxohexanoate + NADH + L-glutamate + H+  (CCO-CYTOSOL)
   Genes: PP_2928
   Note: BIOCYC: 1.5.1.9-RXN

187. 2-Aminoadipate 6-semialdehyde (RXN-8173)
   (S)-2-amino-6-oxohexanoate ⇌ 1-piperideine 6-carboxylate + H2O + H+  (CCO-CYTOSOL)
   Note: BIOCYC: RXN-8173

188. Phenylpyruvate keto-enol-isomerase (PHENYLPYRUVATE-TAUTOMERASE-RXN), EC 5.3.2.1
   keto-phenylpyruvate ⇌ enol-phenylpyruvate  (CCO-CYTOSOL)
   Note: BIOCYC: PHENYLPYRUVATE-TAUTOMERASE-RXN

189. Phenylpyruvate:oxygen oxidoreductase (hydroxylating,decarboxylating) (RXN-10815), EC 1.13.11.27
   keto-phenylpyruvate + oxygen → (2-hydroxyphenyl)acetate + CO2  (CCO-CYTOSOL)
   Genes: PP_3433
   Note: BIOCYC: RXN-10815

190. RXNI-3, EC 1.1.5.4
   (S)-malate + a menaquinone ⇌ oxaloacetate + a menaquinol  (CCO-CYTOSOL)
   Genes: (PP_0751) or (PP_1251) or (PP_2925)
   Note: BIOCYC: RXNI-3

191. RXN-16471, EC 1.7.5.1
   nitrate [CCO-OUT] + a menaquinol [CCO-CYTOSOL] → nitrite [CCO-OUT] + H2O [CCO-OUT] + a menaquinone [CCO-CYTOSOL]
   Genes: PP_1703
   Note: BIOCYC: RXN-16471

192. RXN0-6554, EC 1.3.5.2
   a menaquinone [CCO-CYTOSOL] + (S)-dihydroorotate [CCO-IN] → a menaquinol [CCO-CYTOSOL] + orotate [CCO-IN]
   Genes: PP_2095
   Note: BIOCYC: RXN0-6554

193. menaquinol-cytochrome c reductase (RXN-14107), EC 1.10.2.2
   2 an oxidized c-type cytochrome [CCO-OUT] + a menaquinol [CCO-CYTOSOL] → 2 a reduced c-type cytochrome [CCO-OUT] + a menaquinone [CCO-CYTOSOL] + 2 H+ [CCO-OUT]
   Genes: PP_1317
   Note: BIOCYC: RXN-14107

194. CYTOCHROME-C-OXIDASE-RXN-Cytochromes-C-Reduced/OXYGEN-MOLECULE/PROTON//Cytochromes-C-Oxidized/PROTON/WATER.82., EC 1.9.3.1
   oxygen [CCO-IN] + 4 a reduced c-type cytochrome [CCO-OUT] + 8 H+ [CCO-IN] → 4 an oxidized c-type cytochrome [CCO-OUT] + 2 H2O [CCO-IN] + 4 H+ [CCO-OUT]
   Note: BIOCYC: CYTOCHROME-C-OXIDASE-RXN

195. RXN-18580-Cytochromes-C-Oxidized/CPD-9956//Cytochromes-C-Reduced/UBIQUINONE-8/PROTON.75., EC 1.10.2.2
   2 an oxidized c-type cytochrome [CCO-OUT] + ubiquinol-8 [CCO-OUT-CCO-IN] → 2 a reduced c-type cytochrome [CCO-OUT] + ubiquinone-8 [CCO-OUT-CCO-IN] + 2 H+ [CCO-OUT]
   Genes: PP_1317
   Note: BIOCYC: RXN-18580

196. RXN-15830-Cytochromes-C-Reduced/OXYGEN-MOLECULE/PROTON//Cytochromes-C-Oxidized/PROTON/WATER.82., EC 1.9.3.1
   oxygen [CCO-IN] + 4 a reduced c-type cytochrome [CCO-OUT] + 8 H+ [CCO-IN] → 4 an oxidized c-type cytochrome [CCO-OUT] + 2 H2O [CCO-IN] + 4 H+ [CCO-OUT]
   Note: BIOCYC: RXN-15830

197. RXN-15816-Cytochromes-C-Oxidized/CPD-9956//Cytochromes-C-Reduced/UBIQUINONE-8/PROTON.75., EC 1.10.2.2
   2 an oxidized c-type cytochrome [CCO-OUT] + ubiquinol-8 [T] → 2 a reduced c-type cytochrome [CCO-OUT] + ubiquinone-8 [T] + 2 H+ [CCO-IN]
   Genes: PP_1317
   Note: BIOCYC: RXN-15816

198. 1.10.2.2-RXN-Cytochromes-C-Oxidized/CPD-9956//Cytochromes-C-Reduced/UBIQUINONE-8/PROTON.75. (_1.10.2.2-RXN-Cytochromes-C-Oxidized/CPD-9956//Cytochromes-C-Reduced/UBIQUINONE-8/PROTON.75.)
   2 an oxidized c-type cytochrome [CCO-OUT] + ubiquinol-8 [CCO-OUT-CCO-IN] → 2 a reduced c-type cytochrome [CCO-OUT] + ubiquinone-8 [CCO-OUT-CCO-IN] + 2 H+ [CCO-OUT]
   Genes: (PP_1319) or (PP_1317)
   Note: BIOCYC: 1.10.2.2-RXN

199. menaquinol-cytochrome c reductase (RXN-18604), EC 1.10.2.2
   2 an oxidized [NrfB protein] [CCO-OUT] + a menaquinol [CCO-CYTOSOL] → 2 a reduced [NrfB protein] [CCO-OUT] + a menaquinone [CCO-CYTOSOL] + 2 H+ [CCO-OUT]
   Genes: PP_1317
   Note: BIOCYC: RXN-18604

200. CYTOCHROME-C-OXIDASE-RXN-a-reduced-NrfB-protein/OXYGEN-MOLECULE/PROTON//an-oxidized-NrfB-protein/PROTON/WATER.85., EC 1.9.3.1
   oxygen [CCO-IN] + 4 a reduced [NrfB protein] [CCO-OUT] + 8 H+ [CCO-IN] → 4 an oxidized [NrfB protein] [CCO-OUT] + 2 H2O [CCO-IN] + 4 H+ [CCO-OUT]
   Note: BIOCYC: CYTOCHROME-C-OXIDASE-RXN

201. RXN-18580-an-oxidized-NrfB-protein/CPD-9956//a-reduced-NrfB-protein/UBIQUINONE-8/PROTON.78., EC 1.10.2.2
   2 an oxidized [NrfB protein] [CCO-OUT] + ubiquinol-8 [CCO-OUT-CCO-IN] → 2 a reduced [NrfB protein] [CCO-OUT] + ubiquinone-8 [CCO-OUT-CCO-IN] + 2 H+ [CCO-OUT]
   Genes: PP_1317
   Note: BIOCYC: RXN-18580

202. RXN-15830-a-reduced-NrfB-protein/OXYGEN-MOLECULE/PROTON//an-oxidized-NrfB-protein/PROTON/WATER.85., EC 1.9.3.1
   oxygen [CCO-IN] + 4 a reduced [NrfB protein] [CCO-OUT] + 8 H+ [CCO-IN] → 4 an oxidized [NrfB protein] [CCO-OUT] + 2 H2O [CCO-IN] + 4 H+ [CCO-OUT]
   Note: BIOCYC: RXN-15830

203. RXN-15816-an-oxidized-NrfB-protein/CPD-9956//a-reduced-NrfB-protein/UBIQUINONE-8/PROTON.78., EC 1.10.2.2
   2 an oxidized [NrfB protein] [CCO-OUT] + ubiquinol-8 [T] → 2 a reduced [NrfB protein] [CCO-OUT] + ubiquinone-8 [T] + 2 H+ [CCO-IN]
   Genes: PP_1317
   Note: BIOCYC: RXN-15816

204. 1.10.2.2-RXN-an-oxidized-NrfB-protein/CPD-9956//a-reduced-NrfB-protein/UBIQUINONE-8/PROTON.78. (_1.10.2.2-RXN-an-oxidized-NrfB-protein/CPD-9956//a-reduced-NrfB-protein/UBIQUINONE-8/PROTON.78.)
   2 an oxidized [NrfB protein] [CCO-OUT] + ubiquinol-8 [CCO-OUT-CCO-IN] → 2 a reduced [NrfB protein] [CCO-OUT] + ubiquinone-8 [CCO-OUT-CCO-IN] + 2 H+ [CCO-OUT]
   Genes: (PP_1319) or (PP_1317)
   Note: BIOCYC: 1.10.2.2-RXN

205. 3-hydroxypropionate dehydrogenase (NADP+) (RXN-8974), EC 1.1.1.298
   3-oxopropanoate + NADPH + H+ → 3-hydroxypropanoate + NADP+  (CCO-CYTOSOL)
   Genes: PP_4862
   Note: BIOCYC: RXN-8974

206. RXN-15006, EC 1.2.1.38
   a [2-aminoadipate carrier protein]-L-glutamate 5-semialdehyde + phosphate + NADP+ ⇌ a [2-aminoadipate carrier protein]-L-glutamate 5-phosphate + NADPH + H+  (CCO-CYTOSOL)
   Genes: (PP_0432) or (PP_3633)
   Note: BIOCYC: RXN-15006

207. RXN-15005, EC 2.7.2.8
   a [2-aminoadipate carrier protein]-L-glutamate + ATP ⇌ a [2-aminoadipate carrier protein]-L-glutamate 5-phosphate + ADP  (CCO-CYTOSOL)
   Genes: PP_5289
   Note: BIOCYC: RXN-15005

208. Pyruvate:carbon-dioxide ligase (ADP-forming) (PYRUVATE-CARBOXYLASE-RXN), EC 6.4.1.1
   hydrogencarbonate + ATP + pyruvate → oxaloacetate + ADP + phosphate + H+  (CCO-CYTOSOL)
   Genes: (PP_5346) or (PP_5347)
   Note: BIOCYC: PYRUVATE-CARBOXYLASE-RXN

209. RXN-3482
   hydroxylamine + pyruvate → pyruvic oxime + H2O  (CCO-CYTOSOL)
   Note: BIOCYC: RXN-3482

210. L-LACTATE-DEHYDROGENASE-CYTOCHROME-RXN-L-LACTATE/Cytochromes-C554-Ox//PYRUVATE/Cytochromes-C554-Red/PROTON.68., EC 1.1.2.3
   2 an oxidized cytochrome c554 + (S)-lactate ⇌ 2 a reduced cytochrome c554 + pyruvate + 2 H+  (CCO-CYTOSOL)
   Genes: PP_4736
   Note: BIOCYC: L-LACTATE-DEHYDROGENASE-CYTOCHROME-RXN

211. CYTOCHROME-C-PEROXIDASE-RXN-HYDROGEN-PEROXIDE/Cytochromes-C554-Red/PROTON//Cytochromes-C554-Ox/WATER.73., EC 1.11.1.5
   2 a reduced cytochrome c554 + hydrogen peroxide + 2 H+ → 2 an oxidized cytochrome c554 + 2 H2O  (CCO-CYTOSOL)
   Genes: PP_2943
   Note: BIOCYC: CYTOCHROME-C-PEROXIDASE-RXN

212. L-LACTATE-DEHYDROGENASE-CYTOCHROME-RXN-L-LACTATE/Oxidized-cytochromes-c553//PYRUVATE/Reduced-cytochromes-c553/PROTON.78., EC 1.1.2.3
   2 an oxidized cytochrome c-553 + (S)-lactate ⇌ 2 a reduced cytochrome c-553 + pyruvate + 2 H+  (CCO-CYTOSOL)
   Genes: PP_4736
   Note: BIOCYC: L-LACTATE-DEHYDROGENASE-CYTOCHROME-RXN

213. L-LACTATE-DEHYDROGENASE-CYTOCHROME-RXN-L-LACTATE/Cytochromes-C552-Ox//PYRUVATE/Cytochromes-C552-Red/PROTON.68., EC 1.1.2.3
   2 an oxidized cytochrome c552 + (S)-lactate ⇌ 2 a reduced cytochrome c552 + pyruvate + 2 H+  (CCO-CYTOSOL)
   Genes: PP_4736
   Note: BIOCYC: L-LACTATE-DEHYDROGENASE-CYTOCHROME-RXN

214. CYTOCHROME-C-PEROXIDASE-RXN-HYDROGEN-PEROXIDE/Cytochromes-C552-Red/PROTON//Cytochromes-C552-Ox/WATER.73., EC 1.11.1.5
   2 a reduced cytochrome c552 + hydrogen peroxide + 2 H+ → 2 an oxidized cytochrome c552 + 2 H2O  (CCO-CYTOSOL)
   Genes: PP_2943
   Note: BIOCYC: CYTOCHROME-C-PEROXIDASE-RXN

215. L-LACTATE-DEHYDROGENASE-CYTOCHROME-RXN-L-LACTATE/an-oxidized-NrfB-protein//PYRUVATE/a-reduced-NrfB-protein/PROTON.75., EC 1.1.2.3
   2 an oxidized [NrfB protein] + (S)-lactate ⇌ 2 a reduced [NrfB protein] + pyruvate + 2 H+  (CCO-CYTOSOL)
   Genes: PP_4736
   Note: BIOCYC: L-LACTATE-DEHYDROGENASE-CYTOCHROME-RXN

216. L-LACTATE-DEHYDROGENASE-CYTOCHROME-RXN-L-LACTATE/Cytochromes-CL-Ox//PYRUVATE/Cytochromes-CL-Red/PROTON.64., EC 1.1.2.3
   2 an oxidized cytochrome cL + (S)-lactate ⇌ 2 a reduced cytochrome cL + pyruvate + 2 H+  (CCO-CYTOSOL)
   Genes: PP_4736
   Note: BIOCYC: L-LACTATE-DEHYDROGENASE-CYTOCHROME-RXN

217. CYTOCHROME-C-PEROXIDASE-RXN-HYDROGEN-PEROXIDE/Cytochromes-CL-Red/PROTON//Cytochromes-CL-Ox/WATER.69., EC 1.11.1.5
   2 a reduced cytochrome cL + hydrogen peroxide + 2 H+ → 2 an oxidized cytochrome cL + 2 H2O  (CCO-CYTOSOL)
   Genes: PP_2943
   Note: BIOCYC: CYTOCHROME-C-PEROXIDASE-RXN

218. L-LACTATE-DEHYDROGENASE-CYTOCHROME-RXN-L-LACTATE/Oxidized-NapC-proteins//PYRUVATE/Reduced-NapC-proteins/PROTON.72., EC 1.1.2.3
   2 an oxidized [NapC protein] + (S)-lactate ⇌ 2 a reduced [NapC protein] + pyruvate + 2 H+  (CCO-CYTOSOL)
   Genes: PP_4736
   Note: BIOCYC: L-LACTATE-DEHYDROGENASE-CYTOCHROME-RXN

219. L-LACTATE-DEHYDROGENASE-CYTOCHROME-RXN-L-LACTATE/Cytochromes-c3-Oxidized//PYRUVATE/Cytochromes-c3-Reduced/PROTON.74., EC 1.1.2.3
   2 an oxidized cytochrome c3 + (S)-lactate ⇌ 2 a reduced cytochrome c3 + pyruvate + 2 H+  (CCO-CYTOSOL)
   Genes: PP_4736
   Note: BIOCYC: L-LACTATE-DEHYDROGENASE-CYTOCHROME-RXN

220. CYTOCHROME-C-PEROXIDASE-RXN-HYDROGEN-PEROXIDE/Cytochromes-c3-Reduced/PROTON//Cytochromes-c3-Oxidized/WATER.79., EC 1.11.1.5
   2 a reduced cytochrome c3 + hydrogen peroxide + 2 H+ → 2 an oxidized cytochrome c3 + 2 H2O  (CCO-CYTOSOL)
   Genes: PP_2943
   Note: BIOCYC: CYTOCHROME-C-PEROXIDASE-RXN

221. L-LACTATE-DEHYDROGENASE-CYTOCHROME-RXN-L-LACTATE/Oxidized-cytochromes-C4//PYRUVATE/Reduced-cytochromes-C4/PROTON.74., EC 1.1.2.3
   2 an oxidized cytochrome c4 + (S)-lactate ⇌ 2 a reduced cytochrome c4 + pyruvate + 2 H+  (CCO-CYTOSOL)
   Genes: PP_4736
   Note: BIOCYC: L-LACTATE-DEHYDROGENASE-CYTOCHROME-RXN

222. L-LACTATE-DEHYDROGENASE-CYTOCHROME-RXN-L-LACTATE/Oxidized-CycA1-cytochromes//PYRUVATE/Reduced-CycA1-cytochromes/PROTON.80., EC 1.1.2.3
   2 an oxidized CycA1 cytochrome + (S)-lactate ⇌ 2 a reduced CycA1 cytochrome + pyruvate + 2 H+  (CCO-CYTOSOL)
   Genes: PP_4736
   Note: BIOCYC: L-LACTATE-DEHYDROGENASE-CYTOCHROME-RXN

223. L-LACTATE-DEHYDROGENASE-CYTOCHROME-RXN-L-LACTATE/Oxidized-cytochromes-c2//PYRUVATE/Reduced-cytochromes-c2/PROTON.74., EC 1.1.2.3
   2 an oxidized cytochrome c2 + (S)-lactate ⇌ 2 a reduced cytochrome c2 + pyruvate + 2 H+  (CCO-CYTOSOL)
   Genes: PP_4736
   Note: BIOCYC: L-LACTATE-DEHYDROGENASE-CYTOCHROME-RXN

224. (S)-lactate:ferricytochrome-c 2-oxidoreductase (L-LACTATE-DEHYDROGENASE-CYTOCHROME-RXN), EC 1.1.2.3
   2 an oxidized c-type cytochrome + (S)-lactate ⇌ 2 a reduced c-type cytochrome + pyruvate + 2 H+  (CCO-CYTOSOL)
   Genes: PP_4736
   Note: BIOCYC: L-LACTATE-DEHYDROGENASE-CYTOCHROME-RXN

225. apocytochrome c peroxidase (CYTOCHROME-C-PEROXIDASE-RXN), EC 1.11.1.5
   2 a reduced c-type cytochrome + hydrogen peroxide + 2 H+ → 2 an oxidized c-type cytochrome + 2 H2O  (CCO-CYTOSOL)
   Genes: PP_2943
   Note: BIOCYC: CYTOCHROME-C-PEROXIDASE-RXN

226. RXN-12074, EC 4.1.3.17
   (R)-4-hydroxy-4-methyl-2-oxoglutarate ⇌ 2 pyruvate  (CCO-CYTOSOL)
   Genes: (PP_2514) or (PP_4462)
   Note: BIOCYC: RXN-12074

227. CYTOCHROME-C-PEROXIDASE-RXN-HYDROGEN-PEROXIDE/Reduced-cytochromes-c2/PROTON//Oxidized-cytochromes-c2/WATER.79., EC 1.11.1.5
   2 a reduced cytochrome c2 + hydrogen peroxide + 2 H+ → 2 an oxidized cytochrome c2 + 2 H2O  (CCO-CYTOSOL)
   Genes: PP_2943
   Note: BIOCYC: CYTOCHROME-C-PEROXIDASE-RXN

228. CYTOCHROME-C-PEROXIDASE-RXN-HYDROGEN-PEROXIDE/Reduced-CycA1-cytochromes/PROTON//Oxidized-CycA1-cytochromes/WATER.85., EC 1.11.1.5
   2 a reduced CycA1 cytochrome + hydrogen peroxide + 2 H+ → 2 an oxidized CycA1 cytochrome + 2 H2O  (CCO-CYTOSOL)
   Genes: PP_2943
   Note: BIOCYC: CYTOCHROME-C-PEROXIDASE-RXN

229. CYTOCHROME-C-PEROXIDASE-RXN-HYDROGEN-PEROXIDE/Reduced-cytochromes-C4/PROTON//Oxidized-cytochromes-C4/WATER.79., EC 1.11.1.5
   2 a reduced cytochrome c4 + hydrogen peroxide + 2 H+ → 2 an oxidized cytochrome c4 + 2 H2O  (CCO-CYTOSOL)
   Genes: PP_2943
   Note: BIOCYC: CYTOCHROME-C-PEROXIDASE-RXN

230. CYTOCHROME-C-PEROXIDASE-RXN-HYDROGEN-PEROXIDE/Reduced-NapC-proteins/PROTON//Oxidized-NapC-proteins/WATER.77., EC 1.11.1.5
   2 a reduced [NapC protein] + hydrogen peroxide + 2 H+ → 2 an oxidized [NapC protein] + 2 H2O  (CCO-CYTOSOL)
   Genes: PP_2943
   Note: BIOCYC: CYTOCHROME-C-PEROXIDASE-RXN

231. CYTOCHROME-C-PEROXIDASE-RXN-HYDROGEN-PEROXIDE/a-reduced-NrfB-protein/PROTON//an-oxidized-NrfB-protein/WATER.80., EC 1.11.1.5
   2 a reduced [NrfB protein] + hydrogen peroxide + 2 H+ → 2 an oxidized [NrfB protein] + 2 H2O  (CCO-CYTOSOL)
   Genes: PP_2943
   Note: BIOCYC: CYTOCHROME-C-PEROXIDASE-RXN

232. CYTOCHROME-C-PEROXIDASE-RXN-HYDROGEN-PEROXIDE/Reduced-cytochromes-c553/PROTON//Oxidized-cytochromes-c553/WATER.83., EC 1.11.1.5
   2 a reduced cytochrome c-553 + hydrogen peroxide + 2 H+ → 2 an oxidized cytochrome c-553 + 2 H2O  (CCO-CYTOSOL)
   Genes: PP_2943
   Note: BIOCYC: CYTOCHROME-C-PEROXIDASE-RXN

233. 7KAPSYN-RXN (_7KAPSYN-RXN), EC 2.3.1.47
   pimeloyl-CoA + L-alanine + H+ → 8-amino-7-oxononanoate + coenzyme A + CO2  (CCO-CYTOSOL)
   Genes: PP_0363
   Note: BIOCYC: 7KAPSYN-RXN

234. 1.8.4.14-RXN (_1.8.4.14-RXN)
   an oxidized thioredoxin + L-methionine + H2O ⇌ L-methionine-(R)-S-oxide + a reduced thioredoxin  (CCO-CYTOSOL)
   Genes: PP_1877
   Note: BIOCYC: 1.8.4.14-RXN

235. 1.8.4.12-RXN (_1.8.4.12-RXN)
   a [protein]-L-methionine + an oxidized thioredoxin + H2O ⇌ a protein-L-methionine-(R)-S-oxide + a reduced thioredoxin  (CCO-CYTOSOL)
   Genes: PP_1873
   Note: BIOCYC: 1.8.4.12-RXN

236. RXN-18703
   a [3-mercaptopyruvate sulfurtransferase]-S-sulfanyl-L-cysteine + a reduced thioredoxin → a [3-mercaptopyruvate sulfurtransferase]-L-cysteine + an oxidized thioredoxin + hydrogen sulfide  (CCO-CYTOSOL)
   Genes: PP_5118
   Note: BIOCYC: RXN-18703

237. RXN-15348
   S-sulfanylglutathione + glutathione ⇌ glutathione disulfide + hydrogen sulfide  (CCO-CYTOSOL)
   Note: BIOCYC: RXN-15348

238. RXN-10851
   2 S-sulfanylglutathione + a reduced electron acceptor ⇌ bisorganyltrisulfane + hydrogen sulfide + an oxidized electron acceptor  (CCO-CYTOSOL)
   Note: BIOCYC: RXN-10851

239. RXN0-6371, EC 1.1.5.-
   an aldose + an oxidized electron acceptor + H2O → an aldonate + a reduced electron acceptor + H+  (CCO-CYTOSOL)
   Genes: PP_2198
   Note: BIOCYC: RXN0-6371

240. RXN0-6366, EC 2.8.4.4
   a [ribosomal protein S12] L-aspartate89 + a sulfurated + 2 S-adenosyl-L-methionine + a reduced electron acceptor → a [ribosomal protein S12]-3-methylsulfanyl-L-aspartate89 + an unsulfurated + L-methionine + 5'-deoxyadenosine + S-adenosyl-L-homocysteine + an oxidized electron acceptor + 2 H+  (CCO-CYTOSOL)
   Genes: PP_1197
   Note: BIOCYC: RXN0-6366

241. 2-HYDROXYGLUTARATE-DEHYDROGENASE-RXN (_2-HYDROXYGLUTARATE-DEHYDROGENASE-RXN), EC 1.1.99.2
   (S)-2-hydroxyglutarate + an oxidized electron acceptor ⇌ a reduced electron acceptor + 2-oxoglutarate  (CCO-CYTOSOL)
   Genes: PP_5155
   Note: BIOCYC: 2-HYDROXYGLUTARATE-DEHYDROGENASE-RXN

242. rxn11487 (RXN-7593)
   4-imidazolone-5-propanoate + a reduced electron acceptor + oxygen + H2O → 4-oxoglutaramate + formate + an oxidized electron acceptor + ammonium  (CCO-CYTOSOL)
   Note: BIOCYC: RXN-7593

243. RXN-6081
   (S)-2-acetolactate + an oxidized electron acceptor + H+ → diacetyl + CO2 + a reduced electron acceptor  (CCO-CYTOSOL)
   Note: BIOCYC: RXN-6081

244. NADPH dehydrogenase (NADPH-DEHYDROGENASE-RXN), EC 1.6.99.1
   an oxidized electron acceptor + NADPH + H+ ⇌ a reduced electron acceptor + NADP+  (CCO-CYTOSOL)
   Genes: PP_1254
   Note: BIOCYC: NADPH-DEHYDROGENASE-RXN

245. DPNH diaphorase (NADH-DEHYDROGENASE-RXN), EC 1.6.99.3
   an oxidized electron acceptor + NADH + H+ ⇌ a reduced electron acceptor + NAD+  (CCO-CYTOSOL)
   Genes: PP_0626
   Note: BIOCYC: NADH-DEHYDROGENASE-RXN

246. catalase-peroxidase (RXN-8667), EC 1.11.1.21
   a reduced electron acceptor + hydrogen peroxide ⇌ an oxidized electron acceptor + 2 H2O  (CCO-CYTOSOL)
   Genes: (PP_0115) or (PP_3668)
   Note: BIOCYC: RXN-8667

247. 1.3.99.16-RXN (_1.3.99.16-RXN)
   isoquinoline + an oxidized electron acceptor + H2O → isoquinolin-2(1H)-one + a reduced electron acceptor  (CCO-CYTOSOL)
   Genes: (PP_2478) or (PP_3622) or (PP_2477) or (PP_3621)
   Note: BIOCYC: 1.3.99.16-RXN

248. RXN-14480
   N6-dimethylallyladenosine37 in tRNA + a sulfurated + S-adenosyl-L-methionine + a reduced electron acceptor → 2-sulfanyl-N6-dimethylallyladenosine37 in tRNA + an unsulfurated + L-methionine + 5'-deoxyadenosine + an oxidized electron acceptor + H+  (CCO-CYTOSOL)
   Genes: PP_4192
   Note: BIOCYC: RXN-14480

249. RXN-11663, EC 2.5.1.18
   (indole-3-yl)acetonitrile + glutathione + an oxidized electron acceptor ⇌ (glutathion-S-yl)(1H-indol-3-yl)acetonitrile + a reduced electron acceptor  (CCO-CYTOSOL)
   Genes: (PP_1894) or (PP_2654) or (PP_0183) or (PP_2933)
   Note: BIOCYC: RXN-11663

250. RXN-11664, EC 3.4.19.16
   (glutathion-S-yl)(1H-indol-3-yl)acetonitrile + H2O → (L-cysteinylglycin-S-yl)(1H-indol-3-yl)acetonitrile + L-glutamate  (CCO-CYTOSOL)
   Genes: PP_4659
   Note: BIOCYC: RXN-11664

251. RXN0-5063, EC 2.8.4.3
   N6-dimethylallyladenosine37 in tRNA + a sulfurated + 2 S-adenosyl-L-methionine + a reduced electron acceptor → 2-methylsulfanyl-N6-dimethylallyladenosine37 in tRNA + an unsulfurated + L-methionine + 5'-deoxyadenosine + S-adenosyl-L-homocysteine + an oxidized electron acceptor + 2 H+  (CCO-CYTOSOL)
   Genes: PP_4192
   Note: BIOCYC: RXN0-5063

252. RXN-14959, EC 2.8.1.8
   a [2-oxoglutarate-dehydrogenase E2 protein] N6-octanoyl-L-lysine + 2 a reduced [2Fe-2S] ferredoxin + 2 a sulfurated + 2 S-adenosyl-L-methionine ⇌ 2 an oxidized [2Fe-2S] ferredoxin + a [2-oxoglutarate dehydrogenase E2 protein] N6-lipoyl-L-lysine + 2 an unsulfurated + 2 L-methionine + 2 5'-deoxyadenosine  (CCO-CYTOSOL)
   Genes: PP_4800
   Note: BIOCYC: RXN-14959

253. RXN-14957, EC 2.8.1.8
   a [pyruvate dehydrogenase E2 protein] N6-octanoyl-L-lysine + 2 a reduced [2Fe-2S] ferredoxin + 2 a sulfurated + 2 S-adenosyl-L-methionine ⇌ 2 an oxidized [2Fe-2S] ferredoxin + a [pyruvate dehydrogenase E2 protein] N6-lipoyl-L-lysine + 2 an unsulfurated + 2 L-methionine + 2 5'-deoxyadenosine  (CCO-CYTOSOL)
   Genes: PP_4800
   Note: BIOCYC: RXN-14957

254. RXN-14950, EC 2.8.1.8
   2 a reduced [2Fe-2S] ferredoxin + a [glycine-cleavage complex H protein] N6-octanoyl-L-lysine + 2 a sulfurated + 2 S-adenosyl-L-methionine ⇌ 2 an oxidized [2Fe-2S] ferredoxin + a [glycine-cleavage complex H protein] N6-lipoyl-L-lysine + 2 an unsulfurated + 2 L-methionine + 2 5'-deoxyadenosine  (CCO-CYTOSOL)
   Genes: PP_4800
   Note: BIOCYC: RXN-14950

255. L-Methionine methanethiol-lyase (deaminating) (METHIONINE-GAMMA-LYASE-RXN), EC 4.4.1.11
   L-methionine + H2O → methanethiol + 2-oxobutanoate + ammonium  (CCO-CYTOSOL)
   Genes: PP_1308
   Note: BIOCYC: METHIONINE-GAMMA-LYASE-RXN

256. O-Acetyl-L-homoserine acetate-lyase (adding methanethiol) (O-ACETYLHOMOSERINE-THIOL-LYASE-RXN), EC 2.5.1.49
   methanethiol + O-acetyl-L-homoserine ⇌ L-methionine + acetate + H+  (CCO-CYTOSOL)
   Genes: PP_2528
   Note: BIOCYC: O-ACETYLHOMOSERINE-THIOL-LYASE-RXN

257. N-acetyl-L-citrulline amidohydrolase (RXN-7933), EC 3.5.1.16
   N-acetyl-L-citrulline + H2O ⇌ L-citrulline + acetate  (CCO-CYTOSOL)
   Genes: (PP_3571) or (PP_5186)
   Note: BIOCYC: RXN-7933

258. O3-Acetyl-L-serine acetate-lyase (adding hydrogen sulfide) (RXN-12726), EC 2.5.1.47
   hydrogen selenide + O-acetyl-L-serine ⇌ L-selenocysteine + acetate + H+  (CCO-CYTOSOL)
   Genes: (PP_1654) or (PP_4571)
   Note: BIOCYC: RXN-12726

259. N-Acetylputrescine acetylhydrolase (ACETYLPUTRESCINE-DEACETYLASE-RXN), EC 3.5.1.62
   N-acetylputrescine + H2O ⇌ acetate + putrescine  (CCO-CYTOSOL)
   Genes: PP_5340
   Note: BIOCYC: ACETYLPUTRESCINE-DEACETYLASE-RXN

260. Carbamoyl-phosphate:L-ornithine carbamoyltransferase (RXN-13482), EC 2.1.3.3
   L-ornithine + carbamoyl phosphate ⇌ L-citrulline + phosphate + H+  (CCO-CYTOSOL)
   Genes: (PP_1000) or (PP_1079)
   Note: BIOCYC: RXN-13482

261. 2-Oxobutanoate dehydrogenase, cytosolic (RXN-7790), EC 1.2.1.-
   coenzyme A + 2-oxobutanoate + NAD+ → propanoyl-CoA + CO2 + NADH  (CCO-CYTOSOL)
   Genes: (PP_4401) or (PP_4402)
   Note: BIOCYC: RXN-7790

262. 1.2.1.27-RXN (_1.2.1.27-RXN)
   methylmalonate semialdehyde + coenzyme A + NAD+ + H2O ⇌ propanoyl-CoA + hydrogencarbonate + NADH + H+  (CCO-CYTOSOL)
   Genes: (PP_0597) or (PP_4667)
   Note: BIOCYC: 1.2.1.27-RXN

263. RXN-18032
   hydrogencarbonate ⇌ carbonate + H+  (CCO-CYTOSOL)
   Note: BIOCYC: RXN-18032

264. RXN-18031
   carbonic acid ⇌ hydrogencarbonate + H+  (CCO-CYTOSOL)
   Note: BIOCYC: RXN-18031

265. Carbonic acid hydro-lyase (RXN0-5224), EC 4.2.1.1
   hydrogencarbonate + H+ ⇌ CO2 + H2O  (CCO-CYTOSOL)
   Genes: PP_0100
   Note: BIOCYC: RXN0-5224

266. NAD+-ferredoxin reductase (FERREDOXIN--NAD+-REDUCTASE-RXN), EC 1.18.1.3
   2 a reduced [2Fe-2S] ferredoxin + NAD+ + H+ ⇌ 2 an oxidized [2Fe-2S] ferredoxin + NADH  (CCO-CYTOSOL)
   Genes: PP_3163
   Note: BIOCYC: FERREDOXIN--NAD+-REDUCTASE-RXN

267. RXN-12587
   an unsulfurated + an [L-cysteine desulfurase]-S-sulfanyl-L-cysteine ⇌ a sulfurated + an [L-cysteine desulfurase]-L-cysteine  (CCO-CYTOSOL)
   Genes: (PP_0842) or (PP_1529) or (PP_2435)
   Note: BIOCYC: RXN-12587

268. RXN0-6359, EC 2.8.1.1
   hydrogen cyanide + a sulfurated → thiocyanate + an unsulfurated + H+  (CCO-CYTOSOL)
   Genes: (PP_0398) or (PP_4907)
   Note: BIOCYC: RXN0-6359

269. RXN-18232
   thiocyanate ⇌ isothiocyanate  (CCO-CYTOSOL)
   Note: BIOCYC: RXN-18232

270. IscS (RXN-12588), EC 2.8.1.7
   L-cysteine + an unsulfurated → a sulfurated + L-alanine  (CCO-CYTOSOL)
   Genes: (PP_2435) or (PP_1529) or (PP_0842)
   Note: BIOCYC: RXN-12588

271. RXN-14481
   2-sulfanyl-N6-dimethylallyladenosine37 in tRNA + S-adenosyl-L-methionine → 2-methylsulfanyl-N6-dimethylallyladenosine37 in tRNA + S-adenosyl-L-homocysteine + H+  (CCO-CYTOSOL)
   Genes: PP_4192
   Note: BIOCYC: RXN-14481

272. 3.5.1.88-RXN (_3.5.1.88-RXN)
   a [protein] N-terminal-formyl-L-methionine + H2O ⇌ an N-terminal L-methionyl-[protein] + formate  (CCO-CYTOSOL)
   Genes: (PP_0068) or (PP_4559)
   Note: BIOCYC: 3.5.1.88-RXN

273. rxn00201 (RXN-7594)
   4-oxoglutaramate + H2O → ammonium + 2-oxoglutarate  (CCO-CYTOSOL)
   Note: BIOCYC: RXN-7594

274. RXN-18737, EC 1.14.11.33
   an N1-methyladenine in DNA + oxygen + 2-oxoglutarate → formaldehyde + an adenine in DNA + succinate + CO2  (CCO-CYTOSOL)
   Genes: PP_3400
   Note: BIOCYC: RXN-18737

275. 2.1.1.72-RXN (_2.1.1.72-RXN)
   an adenine in DNA + S-adenosyl-L-methionine → an N6-methyladenine in DNA + S-adenosyl-L-homocysteine + H+  (CCO-CYTOSOL)
   Genes: (PP_1827) or (PP_4741)
   Note: BIOCYC: 2.1.1.72-RXN

276. methanol:NAD+ oxidoreductase (METHANOL-DEHYDROGENASE-RXN), EC 1.1.1.244
   methanol + NAD+ ⇌ formaldehyde + NADH + H+  (CCO-CYTOSOL)
   Genes: PP_2492
   Note: BIOCYC: METHANOL-DEHYDROGENASE-RXN

277. RXN0-985, EC 1.14.11.33
   N3-methylcytosine + oxygen + 2-oxoglutarate → cytosine + formaldehyde + succinate + CO2 + H+  (CCO-CYTOSOL)
   Genes: PP_3400
   Note: BIOCYC: RXN0-985

278. DNA oxidative demethylase (RXN-12353), EC 1.14.11.33
   a methylated nucleobase within DNA + oxygen + 2-oxoglutarate → a nucleobase within DNA + formaldehyde + succinate + CO2  (CCO-CYTOSOL)
   Genes: PP_3400
   Note: BIOCYC: RXN-12353